One subsystem of 1496.2356.PATRIC.KEGGprot.bhi (csbl/cdifficile_diet_interactions), a genome-scale metabolic model of an organism or community that the file does not name: 4 reactions and 4 genes.
The model file names no subsystems; reactions are grouped by the subsystem or pathway that their identifiers have in BiGG, VMH, KEGG or MetaCyc, so a group may be only a fragment of its pathway.
Identifiers like btrh:F543_17070 are KEGG genes, often of other species, which seem to stand in for this genome's matching genes.

reaction | equation | compartment | EC | gene rule | PMID
Endotoxin Synthesis (myristoyl transferase) | kdo2-lipid a + ACP <=> Lauroyl-KDO2-lipid IV(A) + Myristoyl-ACP | cytosol | 2.3.1.- | btrh:F543_17070 | -
3-Deoxy-Manno-Octulosonate-8-Phosphatase | 3-Deoxy-D-manno-octulosonate8-phosphate + H2O => Phosphate + KDO | cytosol | 3.1.3.45 | era:ERE_05920 | -
CTP:3-deoxy-D-manno-octulosonate cytidylyltransferase | KDO + CTP => CMP-KDO + PPi + H+ | cytosol | 2.7.7.38 | cmed:FE773_05215 | -
Udp-2,3-Bis(3-Hydroxytetradecanoyl)Glucosamine:2,3-Bis-(3-Hydroxytetradecanoyl)-Alpha-D-Glucosaminyl-1-Phosphate 2,3-Bis(3-Hydroxytetradecanoyl)-Glucosaminyltransferase | UDP-2,3-bis(3-hydroxytetradecanoyl)glucosamine + Lipid X <=> Lipid A disaccharide + UDP | cytosol | 2.4.1.182 | bacc:BRDCF_p905 | -

Subsystem: Lipopolysaccharide biosynthesis